Nucleotide interconversion in Cutibacterium acnes 266
Subsystem of AGORA2 Cutibacterium acnes 266, a genome-scale metabolic model of Cutibacterium acnes 266, version 2.01. It holds 72 reactions and 45 genes.

1. 2,3-Cyclic UMP 3-nucleotidohydrolase (23PDE2), EC 3.1.4.16
   2,3-cyclic UMP(1-) + H2O -> 3-UMP(2-) + H+  (cytosol)
   Genes: PAZ_RS09250
   MetaNetX MNXR34

2. 2,3-Cyclic CMP 3-nucleotidohydrolase (23PDE4), EC 3.1.4.16
   2,3-Cyclic CMP + H2O -> 3-cmp + H+  (cytosol)
   Genes: PAZ_RS09250
   MetaNetX MNXR35

3. 2,3-Cyclic AMP 3-nucleotidohydrolase (23PDE7), EC 3.1.4.16
   2,3-Cyclic AMP + H2O -> 3-AMP(2-) + H+  (cytosol)
   Genes: PAZ_RS09250
   MetaNetX MNXR36

4. 2,3-Cyclic GMP 3-nucleotidohydrolase (23PDE9), EC 3.1.4.16
   2,3-Cyclic GMP + H2O -> 3-GMP + H+  (cytosol)
   Genes: PAZ_RS09250
   MetaNetX MNXR37

5. Adenylate Kinase (ADK1), EC 2.7.4.3
   AMP + ATP <-> 2 ADP  (cytosol)
   Genes: 909952.3.1898_17.peg
   Rhea 12976; KEGG R00127; MetaNetX MNXR95450

6. Adentylate Kinase (GTP) (ADK3), EC 2.7.4.10, 2.7.4.4
   AMP + GTP <-> ADP + GDP  (cytosol)
   Genes: 909952.3.1898_17.peg
   MetaNetX MNXR95452

7. Adenylate Cyclase (ADNCYC), EC 4.6.1.1
   ATP -> 3,5-cyclic AMP(1-) + Diphosphate  (cytosol)
   Genes: PAZ_RS00990 or PAZ_RS00990
   Rhea 15392; KEGG R00089; MetaNetX MNXR95444

8. ADPribose Diphosphatase (ADPRDP), EC 3.6.1.13
   ADPribose + H2O -> AMP + 2 H+ + alpha-D-Ribose 5-phosphate  (cytosol)
   Genes: PAZ_RS06950 or WP_002516495.1
   MetaNetX MNXR95480

9. Adenylosuccinate Synthase (ADSS), EC 6.3.4.4
   L-aspartate + GTP + IMP -> N6-(1,2-Dicarboxyethyl)-AMP + GDP + 2 H+ + phosphate  (cytosol)
   Genes: 909952.3.2060.peg
   Rhea 15756; KEGG R01135; MetaNetX MNXR95495

10. 3, 5-Bisphosphate Nucleotidase (BPNT), EC 3.1.3.7, 3.1.3.97
   H2O + adenosine 3,5-bismonophosphate(4-) -> AMP + phosphate  (cytosol)
   Rhea 10043; KEGG R00188; MetaNetX MNXR96321

11. ATPcytidine 5-Phosphotransferase (CYTDK1), EC 2.7.1.213, 2.7.1.48
   ATP + Cytidine -> ADP + CMP + H+  (cytosol)
   Genes: WP_002515978.1
   Rhea 24677; KEGG R00513; MetaNetX MNXR97041

12. cytidine kinase (GTP) (CYTDK2), EC 2.7.1.213, 2.7.1.48
   Cytidine + GTP -> CMP + GDP + H+  (cytosol)
   Genes: WP_002515978.1
   Rhea 28165; KEGG R00517; MetaNetX MNXR97042

13. Cytidylate Kinase (CMP) (CYTK1), EC 2.7.4.14, 2.7.4.25
   ATP + CMP <-> ADP + CDP  (cytosol)
   Genes: PAZ_RS06030 or WP_002516760.1
   Rhea 11603; KEGG R00512; MetaNetX MNXR97047

14. adenylate kinase (CTP) (ADK5)
   AMP + CTP <-> ADP + CDP  (cytosol)
   Genes: 909952.3.1898_17.peg

15. Nucleoside-Diphosphate Kinase (ATP:CDP) (NDPK3), EC 2.7.4.6
   ATP + CDP <-> ADP + CTP  (cytosol)
   Genes: PAZ_RS04160 or WP_002515614.1
   Rhea 25240; KEGG R00570; MetaNetX MNXR101936

16. ribonucleoside-triphosphate reductase (CTP) (RNTR3), EC 1.17.4.2
   CTP + Reduced thioredoxin -> dCTP + H2O + Oxidized thioredoxin  (cytosol)
   Genes: PAZ_RS10545
   KEGG R02022; MetaNetX MNXR104076

17. adenylate kinase (dCTP) (ADK8)
   AMP + dCTP <-> ADP + dCDP  (cytosol)
   Genes: 909952.3.1898_17.peg

18. Cytidylate Kinase (dCMP) (CYTK2), EC 2.7.4.13, 2.7.4.14, 2.7.4.25
   ATP + dCMP <-> ADP + dCDP  (cytosol)
   Genes: PAZ_RS06030 or WP_002516760.1
   Rhea 25097; KEGG R01665; MetaNetX MNXR97053

19. Nucleoside-Diphosphate Kinase (ATP:dCDP) (NDPK7), EC 2.7.4.6
   ATP + dCDP <-> ADP + dCTP  (cytosol)
   Genes: PAZ_RS04160 or WP_002515614.1
   Rhea 27681; KEGG R02326; MetaNetX MNXR101939

20. Ribonucleoside-Diphosphate Reductase (CDP) (RNDR3), EC 1.17.4.1
   CDP + Reduced thioredoxin -> dCDP + H2O + Oxidized thioredoxin  (cytosol)
   Genes: PAZ_RS10465 or PAZ_RS10460
   KEGG R02024; MetaNetX MNXR104064

21. Deoxyguanylate Kinase (dGMP:ATP) (DGK1), EC 2.7.4.12, 2.7.4.13, 2.7.4.8
   ATP + dGMP <-> ADP + dGDP  (cytosol)
   Genes: (WP_002516820.1 or PAZ_RS05935) or (WP_002516820.1 or PAZ_RS05935)
   Rhea 12700; KEGG R02090; MetaNetX MNXR97320

22. adenylate kinase (dGTP) (ADK9)
   AMP + dGTP <-> ADP + dGDP  (cytosol)
   Genes: 909952.3.1898_17.peg

23. Nucleoside-Diphosphate Kinase (ATP:dGDP) (NDPK5), EC 2.7.4.6
   ATP + dGDP <-> ADP + dGTP  (cytosol)
   Genes: PAZ_RS04160 or WP_002515614.1
   Rhea 27693; KEGG R01857; MetaNetX MNXR96118

24. Nucleoside triphosphate tripolyhydrolase (NTPTP1), EC 3.1.5.1
   dGTP + H2O -> Deoxyguanosine + triphosphate(5-)  (cytosol)
   Genes: WP_002529941.1
   MetaNetX MNXR69563

25. adenylate kinase (Inorganic triphosphate) (ADK2), EC 2.7.4.3
   AMP + triphosphate(5-) <-> ADP + Diphosphate  (cytosol)
   Genes: PAZ_RS09075 or WP_002515951.1
   MetaNetX MNXR480

26. Deoxyuridine Kinase (ATP:Deoxyuridine) (DURIK1), EC 2.7.1.145, 2.7.1.21
   ATP + Deoxyuridine -> ADP + dUMP + H+  (cytosol)
   Genes: PAZ_RS05215 or WP_002518996.1
   Rhea 28209; KEGG R02099; MetaNetX MNXR97817

27. Thymidylate Synthase (TMDS), EC 2.1.1.45
   dUMP + 5,10-Methylenetetrahydrofolate -> 7,8-Dihydrofolate + dTMP  (cytosol)
   Genes: 909952.3.1723_20.peg
   KEGG R02101; MetaNetX MNXR104889

28. DTMP Kinase (DTMPK), EC 2.7.4.12, 2.7.4.13, 2.7.4.9
   ATP + dTMP -> ADP + dTDP  (cytosol)
   Genes: PAZ_RS01290 or WP_002517149.1
   Rhea 13520; KEGG R02094; MetaNetX MNXR97804

29. adenylate kinase (dTTP) (ADK10)
   AMP + dTTP <-> ADP + dTDP  (cytosol)
   Genes: 909952.3.1898_17.peg

30. Nucleoside-Diphosphate Kinase (ATP:dTDP) (NDPK4), EC 2.7.4.6
   ATP + dTDP <-> ADP + dTTP  (cytosol)
   Genes: PAZ_RS04160 or WP_002515614.1
   Rhea 27685; KEGG R02093; MetaNetX MNXR101937

31. ATP:dUMP Phosphotransferase (URIDK3), EC 3.2.1.18
   ATP + dUMP <-> ADP + dUDP  (cytosol)
   Genes: (PAZ_RS05935 or WP_002516820.1) or WP_002517149.1
   MetaNetX MNXR70065

32. adenylate kinase (dUTP) (ADK11)
   AMP + dUTP <-> ADP + dUDP  (cytosol)
   Genes: 909952.3.1898_17.peg

33. Nucleoside-Diphosphate Kinase (ATP:dUDP) (NDPK6), EC 2.7.4.6
   ATP + dUDP <-> ADP + dUTP  (cytosol)
   Genes: PAZ_RS04160 or WP_002515614.1
   Rhea 28585; KEGG R02331; MetaNetX MNXR101938

34. Deoxyuridine Phosphorylase (DURIPP), EC 2.4.2.1, 2.4.2.2, 2.4.2.3, 2.4.2.4
   Deoxyuridine + phosphate <-> 2-Deoxy-D-ribose 1-phosphate + uracil  (cytosol)
   Genes: PAZ_RS08540 or WP_002519602.1
   Rhea 22827; KEGG R02484; MetaNetX MNXR97818

35. IMP Dehydrogenase (IMPD), EC 1.1.1.205
   H2O + IMP + NAD+ -> H+ + NADH + Xanthosine 5-phosphate  (cytosol)
   Genes: 909952.3.1827_19.peg
   Rhea 11711; KEGG R01130; MetaNetX MNXR100830

36. GMP Synthase (GMPS2), EC 6.3.5.2
   ATP + L-glutamine + H2O + Xanthosine 5-phosphate -> AMP + L-glutamate + GMP + 2 H+ + Diphosphate  (cytosol)
   Genes: 909952.3.1831_18.peg or 909952.3.1832_17.peg or 909952.3.755_17.peg
   Rhea 11683; KEGG R01231; MetaNetX MNXR100384

37. Guanylate Kinase (GMP:ATP) (GK1), EC 2.7.4.8
   ATP + GMP <-> ADP + GDP  (cytosol)
   Genes: (WP_002516820.1 or PAZ_RS05935) or (WP_002516820.1 or PAZ_RS05935)
   Rhea 20783; KEGG R00332; MetaNetX MNXR100144

38. guanylate kinase (GMPdATP) (GK2), EC 2.7.4.8
   dATP + GMP <-> dADP + GDP  (cytosol)
   Genes: WP_002516820.1 or PAZ_RS05935
   MetaNetX MNXR69139

39. adenylate kinase (dATP) (ADK7)
   AMP + dATP <-> ADP + dADP  (cytosol)
   Genes: 909952.3.1898_17.peg

40. Nucleoside-Diphosphate Kinase (ATP:dADP) (NDPK8), EC 2.7.4.6
   ATP + dADP <-> ADP + dATP  (cytosol)
   Genes: PAZ_RS04160 or WP_002515614.1
   Rhea 27677; KEGG R01137; MetaNetX MNXR101940

41. ATP:AMP Phosphotransferase Ec:2.7.4.11 (r0345)
   ATP + dAMP(2-) <-> ADP + dADP  (cytosol)
   Genes: PAZ_RS09075 or WP_002515951.1
   MetaNetX MNXR68634

42. 5-Nucleotidase (GMP) (NTD9), EC 3.1.3.5
   GMP + H2O -> Guanosine + phosphate  (cytosol)
   Genes: PAZ_RS10330 or PAZ_RS10335
   Rhea 27717; KEGG R01227; MetaNetX MNXR100381

43. Guanosine ribohydrolase (GNNUC), EC 3.2.2.1
   Guanosine + H2O -> Guanine + D-ribose  (cytosol)
   Genes: PAZ_RS10230
   MetaNetX MNXR69180

44. Guanosine Aminohydrolase (r1384), EC 3.5.4.15
   Guanosine + H2O + H+ <-> Ammonium + xanthosine  (cytosol)
   Genes: PAZ_RS05610 or WP_002520514.1
   KEGG R02145; MetaNetX MNXR105466

45. Purine-Nucleoside Phosphorylase (Xanthosine) (PUNP7), EC 2.4.2.-, 2.4.2.1
   phosphate + xanthosine <-> alpha-D-Ribose 1-phosphate + Xanthine  (cytosol)
   Genes: PAZ_RS08540 or WP_002519602.1
   Rhea 27641; KEGG R02297; MetaNetX MNXR103349

46. Purine-Nucleoside Phosphorylase (Adenosine) (PUNP1), EC 2.4.2.1
   Adenosine + phosphate <-> Adenine + alpha-D-Ribose 1-phosphate  (cytosol)
   Genes: PAZ_RS08540 or WP_002519602.1
   Rhea 27645; KEGG R01561; MetaNetX MNXR103343

47. Xanthosine hydrolase (XTSNH), EC 3.2.2.8
   H2O + xanthosine -> D-ribose + Xanthine  (cytosol)
   Genes: PAZ_RS10230
   MetaNetX MNXR70077

48. 5-Nucleotidase (XMP) (NTD10), EC 3.1.3.5
   H2O + Xanthosine 5-phosphate -> phosphate + xanthosine  (cytosol)
   Genes: PAZ_RS10335 or PAZ_RS10330
   Rhea 28533; KEGG R02719; MetaNetX MNXR102029

49. Inosine hydrolase (INSH), EC 3.2.2.8
   H2O + Inosine -> Hypoxanthine + D-ribose  (cytosol)
   Genes: PAZ_RS10230
   MetaNetX MNXR69281

50. Nucleoside-Diphosphate Kinase (ATP:GDP) (NDPK1), EC 2.7.4.6
   ATP + GDP <-> ADP + GTP  (cytosol)
   Genes: PAZ_RS04160 or WP_002515614.1
   Rhea 27689; KEGG R00330; MetaNetX MNXR96119

51. Nucleoside-Diphosphate Kinase (ATP:DIDP) (NDPK10), EC 2.7.4.6
   ATP + dIDP <-> ADP + dITP(4-)  (cytosol)
   Genes: WP_002515614.1
   Rhea 30942; KEGG R03530; MetaNetX MNXR101934

52. Nucleoside-Diphosphate Kinase (ATP:UDP) (NDPK2), EC 2.7.4.6
   ATP + UDP <-> ADP + UTP  (cytosol)
   Genes: 909952.3.866_16.peg
   Rhea 25101; KEGG R00156; MetaNetX MNXR101935

53. CTP Synthase (NH3) (CTPS1), EC 6.3.4.2
   ATP + Ammonium + UTP -> ADP + CTP + 2 H+ + phosphate  (cytosol)
   Genes: PAZ_RS06955 or (WP_002516335.1 or PAZ_RS10890)
   Rhea 16600; KEGG R00571; MetaNetX MNXR96944

54. UTPcytidine 5-phosphotransferase (CYTDK4), EC 2.7.1.48
   Cytidine + UTP -> CMP + H+ + UDP  (cytosol)
   Genes: WP_002515978.1
   MetaNetX MNXR73672

55. ribonucleoside-triphosphate reductase (UTP) (RNTR4), EC 1.17.4.2
   Reduced thioredoxin + UTP -> dUTP + H2O + Oxidized thioredoxin  (cytosol)
   Genes: PAZ_RS10545
   KEGG R02023; MetaNetX MNXR104079

56. Uridine triphosphate:AMP phosphotransferase (UTPATPT), EC 2.7.4.10
   AMP + UTP <-> ADP + UDP  (cytosol)
   Genes: 909952.3.1898_17.peg
   MetaNetX MNXR73615

57. ATP:nucleoside-phosphate phosphotransferase (NPPH)
   ATP + Nucleoside phosphate <-> ADP + Nucleoside diphosphate  (cytosol)
   Genes: WP_002516820.1 or PAZ_RS05935

58. 5-Nucleotidase (dAMP) (NTD6), EC 3.1.3.5, 3.1.3.89
   dAMP(2-) + H2O -> 2-deoxyadenosine + phosphate  (cytosol)
   Genes: PAZ_RS10335 or PAZ_RS10330
   Rhea 29374; KEGG R02088; MetaNetX MNXR102036

59. Deoxyadenosine Deaminase (DADA), EC 3.5.4.4
   2-deoxyadenosine + H2O + H+ -> Deoxyinosine + Ammonium  (cytosol)
   Genes: WP_002519568.1 or PAZ_RS11280
   Rhea 28193; KEGG R02556; MetaNetX MNXR97076

60. 5-Nucleotidase (AMP) (NTD7), EC 3.1.3.5
   AMP + H2O -> Adenosine + phosphate  (cytosol)
   Genes: PAZ_RS10330 or PAZ_RS10335
   Rhea 29378; KEGG R00183; MetaNetX MNXR102037

61. Adenosine Kinase (ADNK1), EC 2.7.1.20, 2.7.1.74
   Adenosine + ATP -> ADP + AMP + H+  (cytosol)
   Genes: PAZ_RS03995 or WP_002519108.1
   Rhea 20827; KEGG R00185; MetaNetX MNXR95456

62. 5-Nucleotidase (dGMP) (NTD8), EC 3.1.3.5, 3.1.3.89
   dGMP + H2O -> Deoxyguanosine + phosphate  (cytosol)
   Genes: PAZ_RS10335 or PAZ_RS10330
   Rhea 29382; KEGG R01968; MetaNetX MNXR102038

63. Ribonucleoside-Diphosphate Reductase (ADP) (RNDR1), EC 1.17.4.1
   ADP + Reduced thioredoxin -> dADP + H2O + Oxidized thioredoxin  (cytosol)
   Genes: PAZ_RS10465 or PAZ_RS10460
   KEGG R02017; MetaNetX MNXR104060

64. Ribonucleoside-Diphosphate Reductase (GDP) (RNDR2), EC 1.17.4.1
   GDP + Reduced thioredoxin -> dGDP + H2O + Oxidized thioredoxin  (cytosol)
   Genes: PAZ_RS10465 or PAZ_RS10460
   KEGG R02019; MetaNetX MNXR104062

65. Ribonucleoside-Diphosphate Reductase (UDP) (RNDR4), EC 1.17.4.1
   Reduced thioredoxin + UDP -> dUDP + H2O + Oxidized thioredoxin  (cytosol)
   Genes: PAZ_RS10465 or PAZ_RS10460
   KEGG R02018; MetaNetX MNXR104066

66. ribonucleoside-triphosphate reductase (ATP) (RNTR1), EC 1.17.4.2
   ATP + Reduced thioredoxin -> dATP + H2O + Oxidized thioredoxin  (cytosol)
   Genes: PAZ_RS10545
   KEGG R02014; MetaNetX MNXR104070

67. ribonucleoside-triphosphate reductase (GTP) (RNTR2), EC 1.17.4.2
   GTP + Reduced thioredoxin -> dGTP + H2O + Oxidized thioredoxin  (cytosol)
   Genes: PAZ_RS10545
   KEGG R02020; MetaNetX MNXR104073

68. Sulfate Adenylyltransferase (SADT), EC 2.7.7.4
   ATP + H+ + sulfate -> 5-adenylyl sulfate(2-) + Diphosphate  (cytosol)
   Genes: 909952.3.546_11.peg or 909952.3.548_4.peg
   KEGG R00529; MetaNetX MNXR104240

69. Thymidine Kinase (ATP:Thymidine) (TMDK1), EC 2.7.1.145, 2.7.1.21
   ATP + Thymidine -> ADP + dTMP + H+  (cytosol)
   Genes: WP_002518996.1 or PAZ_RS05215
   KEGG R01567; MetaNetX MNXR104885

70. UMP Kinase (UMPK), EC 2.7.4.14, 2.7.4.22, 2.7.4.4
   ATP + UMP <-> ADP + UDP  (cytosol)
   Genes: (PAZ_RS09075 or WP_002515951.1) or (PAZ_RS05935 or WP_002516820.1)
   KEGG R00158; MetaNetX MNXR105118

71. ITPcytidine 5-phosphotransferase (CYTDK3), EC 2.7.4.14
   Cytidine + ITP(3-) -> CMP + H+ + IDP(3-)  (cytosol)
   Genes: WP_002516760.1 or PAZ_RS06030
   MetaNetX MNXR73711

72. Nucleoside-Diphosphate Kinase (ATP:IDP) (NDPK9), EC 2.7.4.6
   ATP + IDP(3-) <-> ADP + ITP(3-)  (cytosol)
   Genes: PAZ_RS04160 or WP_002515614.1
   Rhea 30350; KEGG R00722; MetaNetX MNXR101941

Genes: PAZ_RS09250, 909952.3.1898_17.peg, PAZ_RS09075, WP_002515951.1, PAZ_RS00990, PAZ_RS03995, WP_002519108.1, PAZ_RS06950, WP_002516495.1, 909952.3.2060.peg, PAZ_RS06955, WP_002516335.1, PAZ_RS10890, WP_002515978.1, WP_002516760.1, PAZ_RS06030, WP_002519568.1, PAZ_RS11280, WP_002516820.1, PAZ_RS05935, PAZ_RS01290, WP_002517149.1, PAZ_RS05215, WP_002518996.1, PAZ_RS08540, WP_002519602.1, 909952.3.1831_18.peg, 909952.3.1832_17.peg, 909952.3.755_17.peg, PAZ_RS10230, 909952.3.1827_19.peg, PAZ_RS04160, WP_002515614.1, 909952.3.866_16.peg, PAZ_RS10335, PAZ_RS10330, WP_002529941.1, PAZ_RS10465, PAZ_RS10460, PAZ_RS10545, 909952.3.546_11.peg, 909952.3.548_4.peg, 909952.3.1723_20.peg, PAZ_RS05610, WP_002520514.1